A KEGG organism pathway
Organism: Clostridioides difficile R20291 (Prokaryotes > Bacteria > Clostridia > Clostridioides)
The steps and any description are KEGG's general ones. This genome's genes are matched to them by orthology.

[Reaction sequence 1]
Step 1: Pantothenate => D-4'-Phosphopantothenate. ATP + Pantothenate <=> ADP + D-4'-Phosphopantothenate (R03018, EC 2.7.1.33). Catalysed by type III pantothenate kinase: CDR20291_3392.
Step 2: D-4'-Phosphopantothenate => (R)-4'-Phosphopantothenoyl-L-cysteine. CTP + D-4'-Phosphopantothenate + L-Cysteine <=> CMP + Diphosphate + (R)-4'-Phosphopantothenoyl-L-cysteine (R04231, EC 6.3.2.5). Catalysed by phosphopantothenoylcysteine decarboxylase / phosphopantothenate---cysteine ligase: coaBC (CDR20291_2473).
Step 3: (R)-4'-Phosphopantothenoyl-L-cysteine => Pantetheine 4'-phosphate. (R)-4'-Phosphopantothenoyl-L-cysteine <=> Pantetheine 4'-phosphate + CO2 (R03269, EC 4.1.1.36). Catalysed by phosphopantothenoylcysteine decarboxylase / phosphopantothenate---cysteine ligase: coaBC.
Step 4: Pantetheine 4'-phosphate <=> Dephospho-CoA. ATP + Pantetheine 4'-phosphate <=> Diphosphate + Dephospho-CoA (R03035, EC 2.7.7.3). Catalysed by pantetheine-phosphate adenylyltransferase: coaD (CDR20291_2443).
Step 5: Dephospho-CoA => CoA. ATP + Dephospho-CoA <=> ADP + CoA (R00130, EC 2.7.1.24). Catalysed by dephospho-CoA kinase: coaE (CDR20291_0965).

[Reaction sequence 2 (genes listed for only part of it)]
Step 1: 3-Methyl-2-oxobutanoic acid => 2-Dehydropantoate. 5,10-Methylenetetrahydrofolate + 3-Methyl-2-oxobutanoic acid + H2O <=> Tetrahydrofolate + 2-Dehydropantoate (R01226, EC 2.1.2.11). Catalysed by 3-methyl-2-oxobutanoate hydroxymethyltransferase: panB (CDR20291_1362).
Step 2: 2-Dehydropantoate <=> (R)-Pantoate. (R)-Pantoate + NADP+ <=> 2-Dehydropantoate + NADPH + H+ (R02472, EC 1.1.1.169). Catalysed by 2-dehydropantoate 2-reductase: CDR20291_0189.
Step 3: New starting compound: Spermine => 3-Aminopropanal. Reaction R09076. No gene is listed for this step.
Step 4: 3-Aminopropanal => beta-Alanine. 3-Aminopropanal + NAD+ + H2O <=> beta-Alanine + NADH + H+ (R00904, EC 1.2.1.3). Catalysed by aldehyde dehydrogenase (NAD+): aldH (CDR20291_2113).
Step 5: (R)-Pantoate + beta-Alanine => Pantothenate. ATP + (R)-Pantoate + beta-Alanine <=> AMP + Diphosphate + Pantothenate (R02473, EC 6.3.2.1). Catalysed by pantoate--beta-alanine ligase: panC (CDR20291_1361).

[Further reactions]
- CoA + Apo-[acyl-carrier protein] => Acyl-carrier protein + Adenosine 3',5'-bisphosphate. CoA + Apo-[acyl-carrier protein] <=> Adenosine 3',5'-bisphosphate + Acyl-carrier protein (R01625, EC 2.7.8.7). Catalysed by holo-[acyl-carrier protein] synthase: acpS (CDR20291_3302).
- Pyruvate => (S)-2-Acetolactate. (S)-2-Acetolactate + CO2 <=> 2 Pyruvate (R00226, EC 2.2.1.6). Catalysed by acetolactate synthase I/II/III large subunit: ilvB (CDR20291_1414).
- (S)-2-Acetolactate => (R)-2,3-Dihydroxy-3-methylbutanoate. (R)-2,3-Dihydroxy-3-methylbutanoate + NADP+ <=> (S)-2-Acetolactate + NADPH + H+ (R04439, EC 1.1.1.86). Catalysed by ketol-acid reductoisomerase: ilvC (CDR20291_1413).
- (R)-2,3-Dihydroxy-3-methylbutanoate => 3-Methyl-2-oxobutanoic acid. (R)-2,3-Dihydroxy-3-methylbutanoate <=> 3-Methyl-2-oxobutanoic acid + H2O (R04441, EC 4.2.1.9). Catalysed by dihydroxy-acid dehydratase: ilvD (CDR20291_1927).
- 5,6-Dihydrouracil => 3-Ureidopropionate. 5,6-Dihydrouracil + H2O <=> 3-Ureidopropionate (R02269, EC 3.5.2.2). Catalysed by dihydropyrimidinase: CDR20291_1990, CDR20291_3034.
- Pantetheine => Pantetheine 4'-phosphate. ATP + Pantetheine <=> ADP + Pantetheine 4'-phosphate (R02971, EC 2.7.1.33). Catalysed by type III pantothenate kinase: CDR20291_3392.
- N-((R)-Pantothenoyl)-L-cysteine => (R)-4'-Phosphopantothenoyl-L-cysteine. ATP + N-((R)-Pantothenoyl)-L-cysteine <=> ADP + (R)-4'-Phosphopantothenoyl-L-cysteine (R04391, EC 2.7.1.33). Catalysed by type III pantothenate kinase: CDR20291_3392.

This pathway is Pantothenate and CoA biosynthesis - Clostridioides difficile R20291.
KEGG pathway cdl00770
Class: Metabolism > Metabolism of cofactors and vitamins

[Modules complete in this genome]
- Coenzyme A biosynthesis, pantothenate => CoA (M00120)
